urea cycle in an organism or community that the file does not name
Subsystem of output_pathwaytools_HS (PaulineGHG/aucomana), a genome-scale metabolic model of an organism or community that the file does not name. It holds 4 reactions and 6 genes.

reaction | equation | compartment | EC | gene rule | PMID
carbamoyl-phosphate synthase | 2 ATP + hydrogencarbonate + ammonium → 2 ADP + phosphate + carbamoyl phosphate + 2 H+ | cytosol | - | (CP000802_1_0035) or (CP000802_1_0036) | -
ornithine carbamoyltransferase | L-ornithine + carbamoyl phosphate ⇌ H+ + L-citrulline + phosphate | cytosol | - | CP000802_1_4509 | -
argininosuccinate synthase | L-aspartate + ATP + L-citrulline → H+ + L-arginino-succinate + diphosphate + AMP | cytosol | - | CP000802_1_3366 | -
argininosuccinate lyase | L-arginino-succinate ⇌ fumarate + L-arginine | cytosol | - | (CP000802_1_4193) or (CP000802_1_4263) | -